Oscillatoria-nigro-viridis (paromita98/RECONSTRUCTION-OF-GENOME-SCALE-METABOLIC-MODEL): 2,4,5-trichlorophenoxyacetate degradation
Organism: an organism or community that the file does not name
3 reactions and 3 genes.

1. 3-oxoadipate:NAD+ oxidoreductase (rxn02141_c0), EC 1.3.1.32
   H+ + NADH + Maleylacetate -> NAD + 3-Oxoadipate  (cytosol)
   Genes: NC_019729_1_153372_151996 or NC_019729_1_3263747_3262245 or NC_019729_1_976264_977718

2. 3-oxoadipate:NADP+ oxidoreductase (rxn02142_c0), EC 1.3.1.32
   H+ + NADPH + Maleylacetate -> NADP + 3-Oxoadipate  (cytosol)
   Genes: NC_019729_1_153372_151996 or NC_019729_1_3263747_3262245 or NC_019729_1_976264_977718

3. maleylacetate reductase (rxn16086_c0), EC 1.3.1.32
   H+ + NADH + 5-Methylmaleylacetate -> NAD + 2-Methyl-3-oxoadipate  (cytosol)
   Genes: NC_019729_1_153372_151996 or NC_019729_1_3263747_3262245 or NC_019729_1_976264_977718

Genes: NC_019729_1_153372_151996, NC_019729_1_3263747_3262245, NC_019729_1_976264_977718